Thiamine metabolism in Yarrowia lipolytica
Subsystem of v4.1.2 (Halion1/dFBA-Y.lipo), a genome-scale metabolic model of Yarrowia lipolytica. It holds 13 reactions and 7 genes.

1. acid phosphatase (secreted), EC 3.1.3.2
   H2O + FMN -> phosphate + riboflavin  (extracellular)
   Genes: YALI0C06930g
   Evidence: PMID 13405892
   Note: Reaction curated in iYali4.0

2. adenylate kinase, EC 2.7.4.3
   AMP + ATP -> 2 ADP  (cytoplasm)
   Genes: YALI0B00704g
   Note: Reaction included due to bidirectional BLAST with S. cerevisiae gene, added by getModelFromHomology

3. adenylate kinase, EC 2.7.4.10
   AMP + ATP -> 2 ADP  (mitochondrion)
   Genes: YALI0F26521g
   Note: Reaction included due to orthology and bidirectional BLAST with S. cerevisiae gene, added by getModelFromHomology

4. adenylate kinase (GTP), EC 2.7.4.10
   AMP + GTP <-> ADP + GDP  (mitochondrion)
   Genes: YALI0F26521g
   Note: Reaction included due to orthology and bidirectional BLAST with S. cerevisiae gene, added by getModelFromHomology

5. alkaline phosphatase (dihydroneopterin), EC 3.1.3.1, 3.1.3.54, 3.1.7.6
   7,8-dihydroneopterin 3'-triphosphate + 3 H2O -> 7,8-dihydroneopterin + 2 H+ + 3 phosphate  (cytoplasm)
   Genes: YALI0F16709g
   Note: Reaction included due to orthology and bidirectional BLAST with S. cerevisiae gene, added by getModelFromHomology

6. hydroxyethylthiazole kinase, EC 2.5.1.3, 2.7.1.50
   5-(2-hydroxyethyl)-4-methylthiazole + ATP -> 4-methyl-5-(2-phosphonooxyethyl)thiazole + ADP + H+  (cytoplasm)
   Genes: YALI0C15554g
   Note: Reaction included due to orthology with S. cerevisiae gene, added by getModelFromHomology

7. thiamine-phosphate diphosphorylase, EC 2.5.1.3, 2.7.1.50
   4-amino-2-methyl-5-diphosphomethylpyrimidine + 4-methyl-5-(2-phosphonooxyethyl)thiazole + H+ -> diphosphate + TMP  (cytoplasm)
   Genes: YALI0C15554g
   Note: Reaction included due to orthology with S. cerevisiae gene, added by getModelFromHomology

8. hydroxymethylpyrimidine kinase (ATP), EC 2.7.1.49, 2.7.4.7
   4-amino-5-hydroxymethyl-2-methylpyrimidine + ATP -> 4-amino-2-methyl-5-phosphomethylpyrimidine + ADP + H+  (cytoplasm)
   Genes: YALI0E04224g
   Note: Reaction included due to orthology with S. cerevisiae gene, added by getModelFromHomology

9. phosphomethylpyrimidine kinase, EC 2.7.1.49, 2.7.4.7
   4-amino-2-methyl-5-phosphomethylpyrimidine + ATP -> 4-amino-2-methyl-5-diphosphomethylpyrimidine + ADP  (cytoplasm)
   Genes: YALI0E04224g
   Evidence: PMID 10383756
   Note: Reaction included due to orthology with S. cerevisiae gene, added by getModelFromHomology

10. thiamin diphosphatase, EC 3.1.3.2
   2 H2O + TDP -> H+ + 2 phosphate + thiamine  (extracellular)
   Genes: YALI0C06930g
   Note: Reaction curated in iYali4.0

11. thiamin phosphatase, EC 3.1.3.2
   H2O + TMP -> phosphate + thiamine  (extracellular)
   Genes: YALI0C06930g
   Note: Reaction curated in iYali4.0

12. thiamine diphosphokinase, EC 2.7.6.2
   ATP + thiamine -> AMP + H+ + TDP  (cytoplasm)
   Genes: YALI0E21351g
   Note: Reaction included due to orthology with S. cerevisiae gene, added by getModelFromHomology

13. thiamine-diphosphate kinase, EC 2.7.6.2
   ATP + TDP -> ADP + TTP  (cytoplasm)
   Genes: YALI0E21351g
   Note: Reaction included due to orthology with S. cerevisiae gene, added by getModelFromHomology